AGORA2 Streptococcus mutans TCI 152: genome-scale metabolic model of Streptococcus mutans TCI 152 (version 2.01)
AGORA2 reconstructs the metabolism of human-associated microbes: drafts from KBase/ModelSEED refined with the DEMETER pipeline (Heinken et al. 2023, PMID 36658342).

The model has 1375 reactions, 1333 metabolites and 815 genes. Metabolites by compartment: cytosol 1179, extracellular space 154.

Subsystems (reactions, genes):
- Exchange/demand reaction: 166, 119
- Transport, extracellular: 145, 93
- Glycerophospholipid metabolism: 128, 37
- Fatty acid synthesis: 108, 6
- Cell wall biosynthesis: 60, 32
- Nucleotide interconversion: 49, 48
- Glycolysis/gluconeogenesis: 32, 52
- Folate metabolism: 27, 27
- Xenobiotics metabolism: 27, 17
- Valine, leucine, and isoleucine metabolism: 25, 22
- Methionine and cysteine metabolism: 25, 25
- Arginine and proline metabolism: 23, 28
- Pyrimidine synthesis: 23, 30
- Starch and sucrose metabolism: 19, 12
- Ubiquinone and other terpenoid-quinone biosynthesis: 18, 0
- Peptide metabolism: 18, 3
- Purine catabolism: 17, 21
- Pyruvate metabolism: 17, 30
- Flavonoid, isoflavonoid, and polyphenol metabolism: 15, 12
- Histidine metabolism: 15, 26
- Tryptophan metabolism: 14, 12
- Pyrimidine catabolism: 14, 16
- Pentose phosphate pathway: 14, 19
- Fructose and mannose metabolism: 14, 25
- NAD metabolism: 14, 17
- Vitamin B12 metabolism: 13, 3
- Glycine, serine, alanine, and threonine metabolism: 13, 23
- Phenylalanine metabolism: 13, 23
- Aminosugar metabolism: 12, 19
- CoA synthesis: 11, 12
- Galactose metabolism: 11, 17
- Plant polysaccharide degradation: 11, 6
- Pentose and glucuronate interconversions: 11, 15
- Fatty acid oxidation: 11, 11
- Lysine metabolism: 11, 11
- Citric acid cycle: 11, 13
- Purine synthesis: 11, 18
- Reactions with no subsystem: 11, 13
- Propanoate metabolism: 9, 16
- Vitamin B6 metabolism: 8, 8
- Alanine and aspartate metabolism: 8, 13
- Urea cycle: 7, 8
- Sulfur metabolism: 7, 9
- Miscellaneous: 7, 11
- Heme synthesis: 7, 2
- Squalene and cholesterol synthesis: 7, 15
- Terpenoid backbone biosynthesis: 6, 3
- Vitamin B2 metabolism: 6, 16
- Glutamate metabolism: 6, 11
- Inositol phosphate metabolism: 6, 6
- Tyrosine metabolism: 5, 13
- Beta-alanine metabolism: 5, 9
- Butanoate metabolism: 5, 9
- Glutathione metabolism: 5, 7
- N-glycan degradation: 5, 3
- O-glycan degradation: 5, 2
- Thiamine metabolism: 5, 7
- Nucleotide salvage pathway: 4, 7
- Drug metabolism: 4, 4
- Nucleotide sugar metabolism: 4, 8
- Cholesterol metabolism: 4, 3
- Lipopolysaccharide biosynthesis: 4, 6
- Vitamin A metabolism: 4, 5
- Unassigned: 4, 9
- Sphingolipid metabolism: 3, 1
- Ascorbate and aldarate metabolism: 3, 4
- Tetrahydrobiopterin metabolism: 3, 3
- Glyoxylate and dicarboxylate metabolism: 3, 3
- Benzoate degradation: 2, 3
- Zeatin biosynthesis: 2, 2
- Aminobenzoate degradation: 2, 2
- Biotin metabolism: 2, 5
- Atrazine degradation: 2, 2
- C5-branched dibasic acid metabolism: 2, 3
- Methane metabolism: 2, 2
- Bile acid metabolism: 2, 2
- tRNA Charging: 2, 1
- Histone phosphorylation: 2, 6
- Limonene and pinene degradation: 2, 2
- ROS detoxification: 2, 2
- Taurine and hypotaurine metabolism: 2, 2
- Steroid metabolism: 1, 1
- Toluene degradation: 1, 1
- Geraniol degradation: 1, 2
- Biosynthesis of siderophore group nonribosomal peptides: 1, 1
- Primary amine metabolism: 1, 2
- Cyanoamino acid metabolism: 1, 2
- Oxidative phosphorylation: 1, 2
- Lipoate metabolism: 1, 1
- Carbon fixation in photosynthetic organisms: 1, 1
- Selenoamino acid metabolism: 1, 1
- Others: 1, 3
- CoA catabolism: 1, 1
- Bile acid synthesis: 1, 2